Organism: Homo sapiens
Category: Metabolic

Description:
A triglyceride (TG, triacylglycerol, TAG, or triacylglyceride) is an ester derived from glycerol and three fatty acids. Triglycerides are the main constituents of body fat in humans and other animals, as well as vegetable fat. They are also present in the blood to enable the bidirectional transference of adipose fat and blood glucose from the liver, and are a major component of human skin oils. (Wikipedia) De novo biosynthesis of triglycerides is also known as the phosphatidic acid pathway, and it is mainly associated with the liver and adipose tissue. All membrane-localized enzymes are coloured dark green in the image. First, dihydroxyacetone phosphate (or glycerone phosphate) from glycolysis is used by the cytosolic enzyme glycerol-3-phosphate dehydrogenase [NAD(+)] to synthesize sn-glycerol 3-phosphate. Second, the mitochondrial outer membrane enzyme glycerol-3-phosphate acyltransferase esterifies an acyl-group to the sn-1 position of sn-glycerol 3-phosphate to form 1-acyl-sn-glycerol 3-phosphate (lysophosphatidic acid or LPA). The next three steps are localized to the endoplasmic reticulum membrane. The enzyme 1-acyl-sn-glycerol-3-phosphate acyltransferase converts LPA into phosphatidic acid (1,2-diacyl-sn-glycerol 3-phosphate) by esterifying an acyl-group to the sn-2 position of the glycerol backbone. Next, magnesium-dependent phosphatidate phosphatase catalyzes the conversion of phosphatidic acid into diacylglycerol. Last, the enzyme diacylglycerol O-acyltransferase synthesizes triacylglycerol from diacylglycerol and a fatty acyl-CoA.

Proteins:
Glycerol-3-phosphate acyltransferase 1, mitochondrial (GPAM, Q9HCL2); Glycerol-3-phosphate dehydrogenase [NAD(+)], cytoplasmic (GPD1, P21695); 1-acyl-sn-glycerol-3-phosphate acyltransferase alpha (AGPAT1, Q99943); Diacylglycerol O-acyltransferase 1 (DGAT1, O75907); Phosphatidate phosphatase LPIN1 (LPIN1, Q14693)

Metabolites:
Anteisopentadecanoyl-CoA; Coenzyme A; DG(10:0/19:0/0:0); Decanoyl-CoA; Dihydroxyacetone phosphate; Glycerol 3-phosphate; Hydrogen Ion; LPA(10:0/0:0); NAD; NADH; Nonadecanoyl-CoA; PA(10:0/19:0); Phosphate; TG(10:0/19:0/a-15:0); Water

Reactions and transport:
1. NADH + Dihydroxyacetone phosphate + Hydrogen Ion => NAD + Glycerol 3-phosphate; catalysed by Glycerol-3-phosphate dehydrogenase [NAD(+)], cytoplasmic (GPD1)
2. Decanoyl-CoA + Glycerol 3-phosphate => Coenzyme A + LPA(10:0/0:0); catalysed by Glycerol-3-phosphate acyltransferase 1, mitochondrial (GPAM)
3. Nonadecanoyl-CoA + LPA(10:0/0:0) => Coenzyme A + PA(10:0/19:0); catalysed by 1-acyl-sn-glycerol-3-phosphate acyltransferase alpha (AGPAT1)
4. Water + PA(10:0/19:0) => Phosphate + DG(10:0/19:0/0:0); catalysed by Phosphatidate phosphatase LPIN1 (LPIN1)
5. Anteisopentadecanoyl-CoA + DG(10:0/19:0/0:0) => Coenzyme A + TG(10:0/19:0/a-15:0); catalysed by Diacylglycerol O-acyltransferase 1 (DGAT1)

Linked pathways:
Glycolysis via Dihydroxyacetone phosphate

References:
PMID 18238778, PMID 21873652, PMID 16214399, PMID 8944226, PMID 24549054, PMID 7772607, PMID 14702039, PMID 17974005

Pathway: De Novo Triacylglycerol Biosynthesis TG(10:0/19:0/a-15:0) (SMP0031838, PW032737)